One subsystem of iMF217_v2 (mfondi/CDKL5_recombinant_production), a genome-scale metabolic model of an organism or community that the file does not name: 9 reactions and 9 genes.
The model file names no subsystems; reactions are grouped by the subsystem or pathway that their identifiers have in BiGG, VMH, KEGG or MetaCyc, so a group may be only a fragment of its pathway.

1. D-erythrose 4-phosphate:NAD+ oxidoreductase, EC 1.2.1.72
   H2O + NAD + D-Erythrose4-phosphate ⇌ NADH + 2 H+ + 4-Phosphoerythronate  (cytosol)
   Genes: (PSHA_RS15740 and PSHA_RS02915) or PSHA_RS06725
   Note: KEGG_RID:R01825
PROTEIN_CLASS:1.2.1.72

2. 4-phospho-D-erythronate:NAD+ 2-oxidoreductase, EC 1.1.1.290
   NAD + 4-Phosphoerythronate ⇌ NADH + H+ + 2-Oxo-3-hydroxy-4-phosphobutanoate  (cytosol)
   Genes: PSHA_RS10290
   Note: KEGG_RID:R04210
PROTEIN_CLASS:1.1.1.290

3. O-Phospho-4-hydroxy-L-threonine:2-oxoglutarate aminotransferase, EC 2.6.1.52
   2-Oxoglutarate + 4-(Phosphonooxy)-threonine ⇌ L-Glutamate + 2-Oxo-3-hydroxy-4-phosphobutanoate  (cytosol)
   Genes: PSHA_RS07000
   Note: KEGG_RID:R05085

4. O-Phospho-4-hydroxy-L-threonine phospho-lyase (adding water), EC 4.2.3.1
   H2O + 4-(Phosphonooxy)-threonine → Phosphate + H+ + 4-Hydroxy-L-threonine  (cytosol)
   Genes: PSHA_RS11710
   Note: KEGG_RID:R05086
PROTEIN_CLASS:4.2.3.1

5. Pyridoxamine-5'-phosphate:oxygen oxidoreductase (deaminating), EC 1.4.3.5
   H2O + O2 + Pyridoxamine phosphate ⇌ NH3 + Pyridoxal phosphate + H2O2  (cytosol)
   Genes: PSHA_RS03215
   Note: KEGG_RID:R00277

6. Pyridoxine 5-phosphate:oxygen oxidoreductase (deaminating), EC 1.4.3.5
   O2 + Pyridoxine phosphate ⇌ Pyridoxal phosphate + H2O2  (cytosol)
   Genes: PSHA_RS03215
   Note: KEGG_RID:R00278

7. NAD-dependent threonine 4-phosphate dehydrogenase, EC 1.1.1.262
   NAD + 4-(Phosphonooxy)-threonine ⇌ NADH + H+ + 2-Amino-3-oxo-4-phosphonooxybutyrate  (cytosol)
   Genes: PSHA_RS12965
   Note: KEGG_RID:R05681
PROTEIN_CLASS:1.1.1.262

8. rxn05116
   H+ + 2-Amino-3-oxo-4-phosphonooxybutyrate → CO2 + 3-Amino-2-oxopropyl phosphate  (cytosol)
   Genes: none (spontaneous)
   Note: KEGG_RID:R07406

9. pyridoxine 5'-phosphate synthase, EC 2.6.99.2
   1-deoxy-D-xylulose5-phosphate + 3-Amino-2-oxopropyl phosphate → 2 H2O + Phosphate + 2 H+ + Pyridoxine phosphate  (cytosol)
   Genes: PSHA_RS03590
   Note: KEGG_RID:R05838
PROTEIN_CLASS:2.6.99.2

Genes: PSHA_RS15740, PSHA_RS02915, PSHA_RS06725, PSHA_RS03215, PSHA_RS07000, PSHA_RS03590, PSHA_RS11710, PSHA_RS12965, PSHA_RS10290

Subsystem: Vitamin B6 metabolism